A KEGG organism pathway
Organism: Limnohabitans sp. MORI2 (Prokaryotes > Bacteria > Betaproteobacteria > Limnohabitans)
Derived from the reference map by orthology, which does not show that the pathway is active here.
Only part of this genome's gene assignments is listed here.

Genes:
ligA (LMORI2_12580): DNA ligase (NAD+) [K01972; EC 6.5.1.2]
dnaB (LMORI2_15670): replicative DNA helicase [K02314; EC 5.6.2.3]
polA (LMORI2_07470): DNA polymerase I [K02335; EC 2.7.7.7]
dnaE (LMORI2_16030): DNA polymerase III subunit alpha [K02337; EC 2.7.7.7]
dnaN (LMORI2_00020): DNA polymerase III subunit beta [K02338; EC 2.7.7.7]
holB (LMORI2_12860): DNA polymerase III subunit delta' [K02341; EC 2.7.7.7]
LMORI2_14150: DNA polymerase III subunit epsilon [K02342; EC 2.7.7.7]
LMORI2_22360: 3'-5' exonuclease [K02342; EC 2.7.7.7]
dnazX (LMORI2_11160): DNA polymerase III subunit gamma/tau [K02343; EC 2.7.7.7]
ssb (LMORI2_23640): single-strand DNA-binding protein [K03111]
rnhA (LMORI2_11220): ribonuclease HI [K03469; EC 3.1.26.4]
rnhB (LMORI2_14580): ribonuclease HII [K03470; EC 3.1.26.4]

The pathway described above: DNA replication - Limnohabitans sp. MORI2
KEGG pathway limm03030
Class: Genetic Information Processing > Replication and repair
